# Biosynthesis of secondary metabolites - Limnobaculum zhutongyuii (part 2 of 3)
KEGG pathway prag01110
Organism: Limnobaculum zhutongyuii (Prokaryotes > Bacteria > Enterobacteria > Limnobaculum)
The steps and any description are KEGG's general ones. This genome's genes are matched to them by orthology.

Leucine biosynthesis, 2-oxoisovalerate => 2-oxoisocaproate (module M00432, complete in this genome):
(2) alpha-Isopropylmalate <=> (2R,3S)-3-Isopropylmalate. alpha-Isopropylmalate <=> 2-Isopropylmaleate + H2O (R03968, EC 4.2.1.33). Catalysed by 3-isopropylmalate/(R)-2-methylmalate dehydratase large subunit: leuC (EKN56_13995), leuC (EKN56_19890); 3-isopropylmalate/(R)-2-methylmalate dehydratase small subunit: leuD (EKN56_14000), leuD (EKN56_19895). Then: (2R,3S)-3-Isopropylmalate <=> 2-Isopropylmaleate + H2O (R04001, EC 4.2.1.33). Catalysed by 3-isopropylmalate/(R)-2-methylmalate dehydratase large subunit: leuC; 3-isopropylmalate/(R)-2-methylmalate dehydratase small subunit: leuD.
(3) (2R,3S)-3-Isopropylmalate => 4-Methyl-2-oxopentanoate. (2R,3S)-3-Isopropylmalate + NAD+ <=> (2S)-2-Isopropyl-3-oxosuccinate + NADH + H+ (R04426, EC 1.1.1.85). Catalysed by 3-isopropylmalate dehydrogenase: leuB (EKN56_13990). Then: 4-Methyl-2-oxopentanoate + CO2 <=> (2S)-2-Isopropyl-3-oxosuccinate (R01652). Non-enzymatic.

dTDP-L-Rha biosynthesis, Glc-1P => dTDP-L-Rha (module M00793, complete in this genome):
(1) D-Glucose 1-phosphate <=> dTDP-glucose. dTTP + D-Glucose 1-phosphate <=> Diphosphate + dTDP-glucose (R02328, EC 2.7.7.24). Catalysed by glucose-1-phosphate thymidylyltransferase: rfbA (EKN56_00945).
(2) dTDP-glucose <=> dTDP-4-oxo-6-deoxy-D-glucose. dTDP-glucose <=> dTDP-4-oxo-6-deoxy-D-glucose + H2O (R06513, EC 4.2.1.46). Catalysed by dTDP-glucose 4,6-dehydratase: rffG (EKN56_00940).
(3) dTDP-4-oxo-6-deoxy-D-glucose <=> dTDP-4-dehydro-beta-L-rhamnose (R06514, EC 5.1.3.13). Catalysed by dTDP-4-dehydrorhamnose 3,5-epimerase: rfbC (EKN56_16960).
(4) dTDP-4-dehydro-beta-L-rhamnose <=> dTDP-L-rhamnose. dTDP-L-rhamnose + NADP+ <=> dTDP-4-dehydro-beta-L-rhamnose + NADPH + H+ (R02777, EC 1.1.1.133). Catalysed by dTDP-4-dehydrorhamnose reductase: EKN56_16980.

Phenylalanine biosynthesis, chorismate => phenylpyruvate => phenylalanine (module M00024, complete in this genome):
(1) Chorismate <=> Prephenate (R01715, EC 5.4.99.5). Catalysed by chorismate mutase / prephenate dehydratase: pheA (EKN56_17340); chorismate mutase / prephenate dehydrogenase: tyrA (EKN56_17465).
(2) Prephenate <=> Phenylpyruvate. Prephenate <=> Phenylpyruvate + H2O + CO2 (R01373, EC 4.2.1.51, 4.2.1.91). Catalysed by cyclohexadienyl dehydratase: EKN56_17810; chorismate mutase / prephenate dehydratase: pheA.
(3) Phenylpyruvate <=> L-Phenylalanine. L-Phenylalanine + 2-Oxoglutarate <=> Phenylpyruvate + L-Glutamate (R00694, EC 2.6.1.1, 2.6.1.57, 2.6.1.9). Catalysed by aspartate aminotransferase: EKN56_04975; histidinol-phosphate aminotransferase: EKN56_09840, EKN56_16760; aromatic-amino-acid transaminase: EKN56_09725.

Cysteine biosynthesis, serine => cysteine (module M00021, complete in this genome):
(1) L-Serine <=> O-Acetyl-L-serine. L-Serine + Acetyl-CoA <=> O-Acetyl-L-serine + CoA (R00586, EC 2.3.1.30). Catalysed by serine O-acetyltransferase: EKN56_19375.
(2) O-Acetyl-L-serine + Hydrogen sulfide <=> L-Cysteine. O-Acetyl-L-serine + Hydrogen sulfide <=> L-Cysteine + Acetate (R00897, EC 2.5.1.47). Catalysed by cysteine synthase: EKN56_11615, cysK (EKN56_17005).

C5 isoprenoid biosynthesis, non-mevalonate pathway (module M00096, partly present):
(1) D-Glyceraldehyde 3-phosphate + Pyruvate <=> 1-Deoxy-D-xylulose 5-phosphate. Pyruvate + D-Glyceraldehyde 3-phosphate <=> 1-Deoxy-D-xylulose 5-phosphate + CO2 (R05636, EC 2.2.1.7). Catalysed by 1-deoxy-D-xylulose-5-phosphate synthase: EKN56_04510.
(2) 1-Deoxy-D-xylulose 5-phosphate <=> 2-C-Methyl-D-erythritol 4-phosphate. 2-C-Methyl-D-erythritol 4-phosphate + NADP+ <=> 1-Deoxy-D-xylulose 5-phosphate + NADPH + H+ (R05688, EC 1.1.1.267). Catalysed by 1-deoxy-D-xylulose-5-phosphate reductoisomerase: EKN56_04065.
(3) 2-C-Methyl-D-erythritol 4-phosphate <=> 4-(Cytidine 5'-diphospho)-2-C-methyl-D-erythritol. 2-C-Methyl-D-erythritol 4-phosphate + CTP <=> 4-(Cytidine 5'-diphospho)-2-C-methyl-D-erythritol + Diphosphate (R05633, EC 2.7.7.60). Catalysed by 2-C-methyl-D-erythritol 4-phosphate cytidylyltransferase: EKN56_12255.
(4) 4-(Cytidine 5'-diphospho)-2-C-methyl-D-erythritol <=> 2-Phospho-4-(cytidine 5'-diphospho)-2-C-methyl-D-erythritol. 4-(Cytidine 5'-diphospho)-2-C-methyl-D-erythritol + ATP <=> 2-Phospho-4-(cytidine 5'-diphospho)-2-C-methyl-D-erythritol + ADP (R05634, EC 2.7.1.148). Catalysed by 4-diphosphocytidyl-2-C-methyl-D-erythritol kinase: EKN56_09265.
(5) 2-Phospho-4-(cytidine 5'-diphospho)-2-C-methyl-D-erythritol <=> 2-C-Methyl-D-erythritol 2,4-cyclodiphosphate. 2-Phospho-4-(cytidine 5'-diphospho)-2-C-methyl-D-erythritol <=> 2-C-Methyl-D-erythritol 2,4-cyclodiphosphate + CMP (R05637, EC 4.6.1.12). Catalysed by 2-C-methyl-D-erythritol 2,4-cyclodiphosphate synthase: EKN56_12250.
(6) 2-C-Methyl-D-erythritol 2,4-cyclodiphosphate <=> 1-Hydroxy-2-methyl-2-butenyl 4-diphosphate. 2-C-Methyl-D-erythritol 2,4-cyclodiphosphate + 2 Reduced ferredoxin <=> 1-Hydroxy-2-methyl-2-butenyl 4-diphosphate + H2O + 2 Oxidized ferredoxin (R08689, EC 1.17.7.1). Catalysed by (E)-4-hydroxy-3-methylbut-2-enyl-diphosphate synthase: EKN56_17600. Alternatively: 1-Hydroxy-2-methyl-2-butenyl 4-diphosphate + H2O + Oxidized flavodoxin <=> 2-C-Methyl-D-erythritol 2,4-cyclodiphosphate + Reduced flavodoxin (R10859, EC 1.17.7.3). Catalysed by (E)-4-hydroxy-3-methylbut-2-enyl-diphosphate synthase: EKN56_17600.
(7) 1-Hydroxy-2-methyl-2-butenyl 4-diphosphate <=> Isopentenyl diphosphate. 1-Hydroxy-2-methyl-2-butenyl 4-diphosphate + 2 Reduced ferredoxin + 2 H+ <=> Isopentenyl diphosphate + 2 Oxidized ferredoxin + H2O (R05884, EC 1.17.7.4). Catalysed by 4-hydroxy-3-methylbut-2-en-1-yl diphosphate reductase: EKN56_14155.
(8) Isopentenyl diphosphate <=> Dimethylallyl diphosphate. Reaction R01123. No gene is listed for this step.

Lysine biosynthesis, DAP aminotransferase pathway, aspartate => lysine (module M00527, partly present):
(1) L-Aspartate <=> 4-Phospho-L-aspartate. Reaction R00480 (lysC, thrA, EKN56_00690), as in step 1 of module M00018.
(2) 4-Phospho-L-aspartate <=> L-Aspartate 4-semialdehyde. Reaction R02291 (asd), as in step 2 of module M00018.
(3) L-Aspartate 4-semialdehyde <=> (2S,4S)-4-Hydroxy-2,3,4,5-tetrahydrodipicolinate. L-Aspartate 4-semialdehyde + Pyruvate <=> (2S,4S)-4-Hydroxy-2,3,4,5-tetrahydrodipicolinate + H2O (R10147, EC 4.3.3.7). Catalysed by 4-hydroxy-tetrahydrodipicolinate synthase: EKN56_00245, EKN56_09100, EKN56_17200.
(4) (2S,4S)-4-Hydroxy-2,3,4,5-tetrahydrodipicolinate <=> 2,3,4,5-Tetrahydrodipicolinate. 2,3,4,5-Tetrahydrodipicolinate + NAD+ + H2O <=> (2S,4S)-4-Hydroxy-2,3,4,5-tetrahydrodipicolinate + NADH + H+ (R04198, EC 1.17.1.8). Catalysed by 4-hydroxy-tetrahydrodipicolinate reductase: EKN56_14150. Alternatively: 2,3,4,5-Tetrahydrodipicolinate + NADP+ + H2O <=> (2S,4S)-4-Hydroxy-2,3,4,5-tetrahydrodipicolinate + NADPH + H+ (R04199, EC 1.17.1.8). Catalysed by 4-hydroxy-tetrahydrodipicolinate reductase: EKN56_14150.
(5) 2,3,4,5-Tetrahydrodipicolinate <=> LL-2,6-Diaminoheptanedioate. Reaction R07613. No gene is listed for this step.
(6) LL-2,6-Diaminoheptanedioate <=> meso-2,6-Diaminoheptanedioate (R02735, EC 5.1.1.7). Catalysed by diaminopimelate epimerase: EKN56_01050.
(7) meso-2,6-Diaminoheptanedioate <=> L-Lysine. meso-2,6-Diaminoheptanedioate <=> L-Lysine + CO2 (R00451, EC 4.1.1.20). Catalysed by diaminopimelate decarboxylase: lysA (EKN56_01045).

Ornithine-ammonia cycle (module M00978, partly present):
(1) Ammonia <=> L-Glutamine. ATP + L-Glutamate + Ammonia <=> ADP + Orthophosphate + L-Glutamine (R00253, EC 6.3.1.2). Catalysed by glutamine synthetase: EKN56_00385.
(2) L-Glutamine <=> Carbamoyl phosphate. 2 ATP + L-Glutamine + HCO3- + H2O <=> 2 ADP + Orthophosphate + L-Glutamate + Carbamoyl phosphate (R00575, EC 6.3.5.5). Catalysed by carbamoyl-phosphate synthase large subunit: carB (EKN56_14140); carbamoyl-phosphate synthase small subunit: carA (EKN56_14145).
(3) Carbamoyl phosphate <=> L-Citrulline. Carbamoyl phosphate + L-Ornithine <=> Orthophosphate + L-Citrulline (R01398, EC 2.1.3.3). Catalysed by ornithine carbamoyltransferase: argF (EKN56_14465).
(4) L-Citrulline <=> N-(L-Arginino)succinate. ATP + L-Citrulline + L-Aspartate <=> AMP + Diphosphate + N-(L-Arginino)succinate (R01954, EC 6.3.4.5). Catalysed by argininosuccinate synthase: EKN56_00730.
(5) N-(L-Arginino)succinate <=> L-Arginine. N-(L-Arginino)succinate <=> Fumarate + L-Arginine (R01086, EC 4.3.2.1). Catalysed by argininosuccinate lyase: EKN56_00735.
(6) L-Arginine <=> CO2 + Ammonia. Reaction R13308. No gene is listed for this step.

Glyoxylate cycle (module M00012, partly present):
(1) Acetyl-CoA + Oxaloacetate <=> Citrate. Citrate + CoA <=> Acetyl-CoA + H2O + Oxaloacetate (R00351, EC 2.3.3.1). Catalysed by citrate synthase: EKN56_10695.
(2) Citrate <=> cis-Aconitate. Citrate <=> cis-Aconitate + H2O (R01325, EC 4.2.1.3). Catalysed by aconitate hydratase: acnA (EKN56_15335); aconitate hydratase 2 / 2-methylisocitrate dehydratase: acnB (EKN56_13530).
(3) cis-Aconitate <=> Isocitrate. Isocitrate <=> cis-Aconitate + H2O (R01900, EC 4.2.1.3). Catalysed by aconitate hydratase: acnA; aconitate hydratase 2 / 2-methylisocitrate dehydratase: acnB.
(4) Isocitrate <=> Glyoxylate. Reaction R00479. No gene is listed for this step.
(5) Acetyl-CoA + Glyoxylate => (S)-Malate. Reaction R00472 or R00473 then R10612. No gene is listed for this step.
(6) (S)-Malate <=> Oxaloacetate. (S)-Malate + NAD+ <=> Oxaloacetate + NADH + H+ (R00342, EC 1.1.1.37). Catalysed by malate dehydrogenase: EKN56_01840.

Trehalose biosynthesis, D-glucose-1P => trehalose (module M00565, partly present):
(1) D-Glucose 1-phosphate <=> ADP-glucose. ATP + D-Glucose 1-phosphate <=> Diphosphate + ADP-glucose (R00948, EC 2.7.7.27). Catalysed by glucose-1-phosphate adenylyltransferase: glgC (EKN56_10070).
(2) ADP-glucose <=> Amylose. ADP-glucose + Amylose <=> ADP + Amylose (R02421, EC 2.4.1.21). Catalysed by starch synthase: glgA (EKN56_10075).
(3) Amylose <=> Starch (R02110, EC 2.4.1.18). Catalysed by 1,4-alpha-glucan branching enzyme: glgB (EKN56_10060).
(4) Starch <=> Maltodextrin. Reaction R11261. No gene is listed for this step.
(5) Maltodextrin <=> 1-alpha-D-[(1->4)-alpha-D-Glucosyl](n-1)-alpha-D-glucopyranoside. Reaction R01824. No gene is listed for this step.
(6) 1-alpha-D-[(1->4)-alpha-D-Glucosyl](n-1)-alpha-D-glucopyranoside <=> alpha,alpha-Trehalose. Reaction R11256. No gene is listed for this step.

C10-C20 isoprenoid biosynthesis, bacteria (module M00364, partly present):
(1) Dimethylallyl diphosphate + Isopentenyl diphosphate <=> Geranyl diphosphate. Dimethylallyl diphosphate + Isopentenyl diphosphate <=> Diphosphate + Geranyl diphosphate (R01658, EC 2.5.1.1). Catalysed by farnesyl diphosphate synthase: ispA (EKN56_04515).
(2) Geranyl diphosphate + Isopentenyl diphosphate <=> trans,trans-Farnesyl diphosphate. Geranyl diphosphate + Isopentenyl diphosphate <=> Diphosphate + trans,trans-Farnesyl diphosphate (R02003, EC 2.5.1.10). Catalysed by farnesyl diphosphate synthase: ispA.
(3) trans,trans-Farnesyl diphosphate + Isopentenyl diphosphate <=> Geranylgeranyl diphosphate. Reaction R02061. No gene is listed for this step.

Further reactions:
  Acetyl-CoA <=> Acetoacetyl-CoA. 2 Acetyl-CoA <=> CoA + Acetoacetyl-CoA (R00238, EC 2.3.1.9). Catalysed by acetyl-CoA C-acetyltransferase: EKN56_01460, EKN56_15035, EKN56_18045.
  trans-Anhydromevalonate 5-phosphate <=> Isopentenyl phosphate. trans-Anhydromevalonate 5-phosphate <=> Isopentenyl phosphate + CO2 (R12895, EC 4.1.1.126). Catalysed by flavin prenyltransferase: EKN56_06150.
  2-Phosphoglycolate <=> Glycolate. 2-Phosphoglycolate + H2O <=> Glycolate + Orthophosphate (R01334, EC 3.1.3.18). Catalysed by phosphoglycolate phosphatase: EKN56_18780.
  Hydrogen peroxide <=> Oxygen. 2 Hydrogen peroxide <=> Oxygen + 2 H2O (R00009, EC 1.11.1.6). Catalysed by catalase: EKN56_05620.
  Glycine <=> L-Serine. 5,10-Methylenetetrahydrofolate + Glycine + H2O <=> Tetrahydrofolate + L-Serine (R00945, EC 2.1.2.1). Catalysed by glycine hydroxymethyltransferase: EKN56_17720.
  Hydroxypyruvate <=> D-Glycerate. D-Glycerate + NAD+ <=> Hydroxypyruvate + NADH + H+ (R01388, EC 1.1.1.29, 1.1.1.81). Catalysed by glycerate dehydrogenase: EKN56_02210; glyoxylate/hydroxypyruvate/2-ketogluconate reductase: ghrB (EKN56_00295), ghrB (EKN56_00480); glyoxylate/hydroxypyruvate reductase: EKN56_09355.
  Hydroxypyruvate <=> D-Glycerate. D-Glycerate + NADP+ <=> Hydroxypyruvate + NADPH + H+ (R01392, EC 1.1.1.79, 1.1.1.81). Catalysed by glyoxylate/hydroxypyruvate/2-ketogluconate reductase: ghrB; glyoxylate/hydroxypyruvate reductase: EKN56_09355.
  Glycine <=> Ammonia. Glycine + Tetrahydrofolate + NAD+ <=> 5,10-Methylenetetrahydrofolate + Ammonia + CO2 + NADH + H+ (R01221, EC 1.4.1.27). Catalysed by glycine cleavage system P protein (glycine dehydrogenase): gcvP (EKN56_02890); dihydrolipoyl dehydrogenase: EKN56_00760, lpdA (EKN56_13765); glycine cleavage system T protein (aminomethyltransferase): gcvT (EKN56_02880); glycine cleavage system H protein: gcvH (EKN56_02885), EKN56_11855.
  3,4-Dihydroxy-L-phenylalanine <=> 4,5-seco-Dopa. 3,4-Dihydroxy-L-phenylalanine + Oxygen <=> 4,5-seco-Dopa (R08836, EC 1.13.11.-). Catalysed by 4,5-DOPA dioxygenase extradiol: ygiD (EKN56_15480).
  Anthraniloyl-CoA <=> 2-Methylquinolin-4-ol. Anthraniloyl-CoA + 2 Malonyl-CoA <=> 2-Methylquinolin-4-ol + 3 CO2 + 3 CoA (R12049, EC 2.3.1.-). Catalysed by acyl carrier protein: EKN56_08590, EKN56_18240, EKN56_20580, EKN56_20585.
  Indoleglycerol phosphate <=> Indole. Indoleglycerol phosphate <=> Indole + D-Glyceraldehyde 3-phosphate (R02340, EC 4.2.1.20). Catalysed by tryptophan synthase alpha chain: EKN56_08675; tryptophan synthase beta chain: trpB.
  L-Methionine <=> S-Adenosyl-L-methionine. Orthophosphate + Diphosphate + S-Adenosyl-L-methionine <=> ATP + L-Methionine + H2O (R00177, EC 2.5.1.6). Catalysed by S-adenosylmethionine synthetase: metK (EKN56_02765).
  L-Tryptophan <=> 7-Chloro-L-tryptophan. L-Tryptophan + FADH2 + Cl- + Oxygen + H+ <=> 7-Chloro-L-tryptophan + FAD + 2 H2O (R09570, EC 1.14.19.9). Catalysed by tryptophan 7-halogenase: EKN56_16625.
  Prephenate <=> L-Arogenate. Oxaloacetate + L-Arogenate <=> L-Aspartate + Prephenate (R01731, EC 2.6.1.57). Catalysed by aromatic-amino-acid transaminase: EKN56_09725.
  L-Arogenate <=> L-Phenylalanine. L-Arogenate <=> L-Phenylalanine + H2O + CO2 (R00691, EC 4.2.1.51, 4.2.1.91). Catalysed by cyclohexadienyl dehydratase: EKN56_17810; chorismate mutase / prephenate dehydratase: pheA.
  L-Glutamate + L-Cysteine => gamma-L-Glutamyl-L-cysteine. ATP + L-Glutamate + L-Cysteine <=> ADP + Orthophosphate + gamma-L-Glutamyl-L-cysteine (R00894, EC 6.3.2.2). Catalysed by glutamate---cysteine ligase: EKN56_16830.
  trans,trans-Farnesyl diphosphate <=> di-trans,poly-cis-Undecaprenyl diphosphate. trans,trans-Farnesyl diphosphate + 8 Isopentenyl diphosphate <=> di-trans,poly-cis-Undecaprenyl diphosphate + 8 Diphosphate (R06447, EC 2.5.1.31). Catalysed by undecaprenyl diphosphate synthase: EKN56_04070.
  trans,trans-Farnesyl diphosphate <=> all-trans-Octaprenyl diphosphate. trans,trans-Farnesyl diphosphate + 5 Isopentenyl diphosphate <=> all-trans-Octaprenyl diphosphate + 5 Diphosphate (R09248, EC 2.5.1.90). Catalysed by octaprenyl-diphosphate synthase: EKN56_01860.
  Acyl-carrier protein + Malonyl-CoA <=> Malonyl-[acyl-carrier protein]. Malonyl-CoA + Acyl-carrier protein <=> CoA + Malonyl-[acyl-carrier protein] (R01626, EC 2.3.1.39). Catalysed by [acyl-carrier-protein] S-malonyltransferase: fabD (EKN56_08600).
  Acetyl-CoA <=> Malonyl-CoA. ATP + Acetyl-CoA + HCO3- <=> ADP + Orthophosphate + Malonyl-CoA (R00742, EC 6.4.1.2). Catalysed by acetyl-CoA carboxylase, biotin carboxylase subunit: accC (EKN56_16405); acetyl-CoA carboxylase carboxyl transferase subunit alpha: accA (EKN56_04125); acetyl-CoA carboxylase carboxyl transferase subunit beta: accD (EKN56_06175); acetyl-CoA carboxylase biotin carboxyl carrier protein: accB (EKN56_16400).
  Acetaldehyde <=> Acetate. Acetaldehyde + NAD+ + H2O <=> Acetate + NADH + H+ (R00710, EC 1.2.1.3). Catalysed by aldehyde dehydrogenase (NAD+): EKN56_14825.
  Acetate <=> Acetyl-CoA. ATP + Acetate + CoA <=> AMP + Diphosphate + Acetyl-CoA (R00235, EC 6.2.1.1). Catalysed by acetyl-CoA synthetase: acs (EKN56_01230).
  Malonyl-CoA <=> Dodecanoyl-[acyl-carrier protein]. Malonyl-CoA + Acetyl-CoA <=> Dodecanoyl-[acyl-carrier protein] (R11671). Catalysed by 3-oxoacyl-[acyl-carrier protein] reductase: EKN56_02490, EKN56_03405, EKN56_07700, fabG (EKN56_08595), EKN56_14690; enoyl-[acyl-carrier protein] reductase I: fabI (EKN56_08340); [acyl-carrier-protein] S-malonyltransferase: fabD.
  L-Aspartate <=> Oxaloacetate. L-Aspartate + 2-Oxoglutarate <=> Oxaloacetate + L-Glutamate (R00355, EC 2.6.1.1). Catalysed by aspartate aminotransferase: EKN56_04975.
  Oxaloacetate <=> Phosphoenolpyruvate. ATP + Oxaloacetate <=> ADP + Phosphoenolpyruvate + CO2 (R00341, EC 4.1.1.49). Catalysed by phosphoenolpyruvate carboxykinase (ATP): pckA (EKN56_18860).
  Phosphoenolpyruvate + Glycerone <=> Pyruvate + Glycerone phosphate (R01012, EC 2.7.1.121). Catalysed by phosphoenolpyruvate---glycerone phosphotransferase subunit DhaK: EKN56_14735.
  Pyruvate <=> Phosphoenolpyruvate. ATP + Pyruvate + H2O <=> AMP + Phosphoenolpyruvate + Orthophosphate (R00199, EC 2.7.9.2). Catalysed by pyruvate, water dikinase: EKN56_07410.
  Pyruvate <=> Phosphoenolpyruvate. ATP + Pyruvate <=> ADP + Phosphoenolpyruvate (R00200, EC 2.7.1.40). Catalysed by pyruvate kinase: pykF (EKN56_08250), pyk (EKN56_08870).
  Pyruvate <=> Acetyl-CoA. Pyruvate + CoA + NAD+ <=> Acetyl-CoA + CO2 + NADH + H+ (R00209, EC 1.2.1.104). Catalysed by pyruvate dehydrogenase E1 component: aceE (EKN56_13775); dihydrolipoyl dehydrogenase: EKN56_00760, lpdA; pyruvate dehydrogenase E2 component (dihydrolipoyllysine-residue acetyltransferase): EKN56_13770.
  Pyruvate <=> Acetyl-CoA. 2 Reduced ferredoxin + Acetyl-CoA + CO2 + 2 H+ <=> 2 Oxidized ferredoxin + Pyruvate + CoA (R01196, EC 1.2.7.1). Catalysed by pyruvate-ferredoxin/flavodoxin oxidoreductase: nifJ (EKN56_07445).
  4-Coumarate <=> 4-Hydroxystyrene. 4-Coumarate <=> 4-Hydroxystyrene + CO2 (R02952, EC 4.1.1.102). Catalysed by flavin prenyltransferase: EKN56_06150.
  L-Tyrosine <=> 3-(4-Hydroxyphenyl)pyruvate. L-Tyrosine + 2-Oxoglutarate <=> 3-(4-Hydroxyphenyl)pyruvate + L-Glutamate (R00734, EC 2.6.1.1, 2.6.1.57, 2.6.1.9). Catalysed by aspartate aminotransferase: EKN56_04975; histidinol-phosphate aminotransferase: EKN56_09840, EKN56_16760; aromatic-amino-acid transaminase: EKN56_09725.
  Dimethylallyl diphosphate <=> tRNA containing 6-isopentenyladenosine. Dimethylallyl diphosphate + tRNA adenine <=> Diphosphate + tRNA containing 6-isopentenyladenosine (R01122, EC 2.5.1.75). Catalysed by tRNA dimethylallyltransferase: miaA (EKN56_01625).
  Dimethylallyl diphosphate <=> 1-Hydroxy-2-methyl-2-butenyl 4-diphosphate. Dimethylallyl diphosphate + 2 Oxidized ferredoxin + H2O <=> 1-Hydroxy-2-methyl-2-butenyl 4-diphosphate + 2 Reduced ferredoxin + 2 H+ (R08210, EC 1.17.7.4). Catalysed by 4-hydroxy-3-methylbut-2-en-1-yl diphosphate reductase: EKN56_14155.
  Menaquinone <=> Menaquinol. Menaquinone + H+ + NADH <=> Menaquinol + NAD+ (R02964, EC 1.6.5.2). Catalysed by NAD(P)H dehydrogenase (quinone): EKN56_10160.
  Phylloquinol <=> Phylloquinone. Phylloquinone + NADH + H+ <=> Phylloquinol + NAD+ (R03816, EC 1.6.5.2). Catalysed by NAD(P)H dehydrogenase (quinone): EKN56_10160.
  L-Valine <=> 3-Methyl-2-oxobutanoic acid. L-Valine + Pyruvate <=> 3-Methyl-2-oxobutanoic acid + L-Alanine (R01215, EC 2.6.1.66). Catalysed by valine--pyruvate aminotransferase: EKN56_00290; alanine-synthesizing transaminase: EKN56_05805.
  2-Oxoglutarate <=> Succinyl-CoA. 2-Oxoglutarate + CoA + NAD+ <=> Succinyl-CoA + CO2 + NADH + H+ (R08549, EC 1.2.1.105). Catalysed by 2-oxoglutarate dehydrogenase E1 component: sucA (EKN56_10690); dihydrolipoyl dehydrogenase: EKN56_00760, lpdA; 2-oxoglutarate dehydrogenase E2 component (dihydrolipoamide succinyltransferase): odhB (EKN56_10685).
  L-Glutamate <=> 2-Oxoglutarate. 2 L-Glutamate + NADP+ <=> L-Glutamine + 2-Oxoglutarate + NADPH + H+ (R00114, EC 1.4.1.13). Catalysed by glutamate synthase (NADPH) large chain: gltB (EKN56_16025); glutamate synthase (NADPH) small chain: EKN56_16030.
  L-Glutamate <=> L-Glutamyl 5-phosphate. ATP + L-Glutamate <=> ADP + L-Glutamyl 5-phosphate (R00239, EC 2.7.2.11). Catalysed by glutamate 5-kinase: EKN56_04380.
  L-Glutamate <=> N-Acetyl-L-glutamate. Acetyl-CoA + L-Glutamate <=> CoA + N-Acetyl-L-glutamate (R00259, EC 2.3.1.1). Catalysed by amino-acid N-acetyltransferase: EKN56_03890.
  N-Acetyl-L-glutamate <=> N-Acetyl-L-glutamate 5-phosphate. ATP + N-Acetyl-L-glutamate <=> ADP + N-Acetyl-L-glutamate 5-phosphate (R02649, EC 2.7.2.8). Catalysed by acetylglutamate kinase: argB (EKN56_00725).
  Uroporphyrinogen I <=> Coproporphyrinogen I. Uroporphyrinogen I <=> Coproporphyrinogen I + 4 CO2 (R04972, EC 4.1.1.37). Catalysed by uroporphyrinogen decarboxylase: EKN56_17875.
  Heme <=> Heme O. Heme + H2O + trans,trans-Farnesyl diphosphate <=> Heme O + Diphosphate (R07411, EC 2.5.1.141). Catalysed by heme o synthase: cyoE (EKN56_02225).
  3-Phospho-D-glycerate <=> 3-Phospho-D-glyceroyl phosphate. ATP + 3-Phospho-D-glycerate <=> ADP + 3-Phospho-D-glyceroyl phosphate (R01512, EC 2.7.2.3). Catalysed by phosphoglycerate kinase: EKN56_02800.
  3-Phospho-D-glycerate <=> 3-Phosphonooxypyruvate. 3-Phospho-D-glycerate + NAD+ <=> 3-Phosphonooxypyruvate + NADH + H+ (R01513, EC 1.1.1.95). Catalysed by D-3-phosphoglycerate dehydrogenase / 2-oxoglutarate reductase: EKN56_02830.
  L-Serine <=> Pyruvate. L-Serine <=> Pyruvate + Ammonia (R00220, EC 4.3.1.17, 4.3.1.19). Catalysed by L-serine dehydratase: EKN56_03670, EKN56_08380; threonine dehydratase: EKN56_00185, ilvA (EKN56_00870).
  L-Serine <=> O-Phospho-L-serine. O-Phospho-L-serine + H2O <=> L-Serine + Orthophosphate (R00582, EC 3.1.3.3). Catalysed by phosphoserine phosphatase: EKN56_14395.
  O-Phospho-L-serine <=> 3-Phosphonooxypyruvate. O-Phospho-L-serine + 2-Oxoglutarate <=> 3-Phosphonooxypyruvate + L-Glutamate (R04173, EC 2.6.1.52). Catalysed by phosphoserine aminotransferase: serC (EKN56_05070).
  L-Cystathionine <=> L-Homocysteine. L-Cystathionine + H2O <=> L-Homocysteine + Ammonia + Pyruvate (R01286, EC 4.4.1.13). Catalysed by cysteine-S-conjugate beta-lyase: metC (EKN56_05780); cysteine-S-conjugate beta-lyase: EKN56_09035.
  L-Homocysteine <=> L-Methionine. 5-Methyltetrahydrofolate + L-Homocysteine <=> Tetrahydrofolate + L-Methionine (R00946, EC 2.1.1.13). Catalysed by 5-methyltetrahydrofolate--homocysteine methyltransferase: metH (EKN56_16690).
  2-(2'-Methylthio)ethylmalic acid <=> 3-(2'-Methylthio)ethylmalic acid (R08620, EC 4.2.1.170). Catalysed by 3-isopropylmalate/(R)-2-methylmalate dehydratase large subunit: leuC.
  2-Oxo-5-methylthiopentanoic acid <=> Homomethionine. 2-Oxo-5-methylthiopentanoic acid + L-Amino acid <=> Homomethionine + 2-Oxo acid (R08622, EC 2.6.1.-). Catalysed by branched-chain amino acid aminotransferase: EKN56_00860.
  L-Homocysteine <=> L-Methionine. 5-Methyltetrahydropteroyltri-L-glutamate + L-Homocysteine <=> Tetrahydropteroyltri-L-glutamate + L-Methionine (R04405, EC 2.1.1.14). Catalysed by 5-methyltetrahydropteroyltriglutamate--homocysteine methyltransferase: metE (EKN56_01150).
  D-Glycerate <=> 2-Phospho-D-glycerate. D-Glycerate + ATP <=> 2-Phospho-D-glycerate + ADP (R08572, EC 2.7.1.165). Catalysed by glycerate 2-kinase: EKN56_08200, EKN56_13420.
  2-Phospho-D-glycerate <=> Phosphoenolpyruvate. 2-Phospho-D-glycerate <=> Phosphoenolpyruvate + H2O (R00658, EC 4.2.1.11). Catalysed by enolase 1/2/3: EKN56_12325.
  2-Phospho-D-glycerate <=> 3-Phospho-D-glycerate (R01518, EC 5.4.2.11, 5.4.2.12). Catalysed by 2,3-bisphosphoglycerate-dependent phosphoglycerate mutase: EKN56_10315; 2,3-bisphosphoglycerate-independent phosphoglycerate mutase: EKN56_19395; 2,3-bisphosphoglycerate-dependent phosphoglycerate mutase: gpmB (EKN56_14290).
  Ammonia <=> Carbamoyl phosphate. ATP + Ammonia + HCO3- <=> ADP + Carbamoyl phosphate + H2O (R00150, EC 2.7.2.2). Catalysed by carbamate kinase: arcC (EKN56_03580).
  Ammonia <=> L-Glutamine. L-Glutamine + H2O <=> L-Glutamate + Ammonia (R00256, EC 6.3.5.5). Catalysed by carbamoyl-phosphate synthase large subunit: carB; carbamoyl-phosphate synthase small subunit: carA.
  L-Proline <=> (S)-1-Pyrroline-5-carboxylate. L-Proline + NAD+ <=> (S)-1-Pyrroline-5-carboxylate + NADH + H+ (R01248, EC 1.5.1.2). Catalysed by pyrroline-5-carboxylate reductase: EKN56_02720.
  L-Proline <=> (S)-1-Pyrroline-5-carboxylate. L-Proline + NADP+ <=> (S)-1-Pyrroline-5-carboxylate + NADPH + H+ (R01251, EC 1.5.1.2). Catalysed by pyrroline-5-carboxylate reductase: EKN56_02720.
